A KEGG organism pathway
Organism: Staphylococcus aureus subsp. aureus ST228/10388 (MRSA) (Prokaryotes > Bacteria > Bacilli > Staphylococcus) (part 4 of 6)
Projected from a reference pathway through KEGG orthologs, so not all of it need apply to this organism.

Further reactions:
trans-Hexadec-2-enoyl-[acp] <=> Hexadecanoyl-[acp]. Hexadecanoyl-[acp] + NADP+ <=> trans-Hexadec-2-enoyl-[acp] + NADPH + H+ (R04970, EC 1.3.1.10). Catalysed by enoyl-[acyl-carrier protein] reductase I: fabI.
(S)-3-Hydroxyhexadecanoyl-CoA <=> 3-Oxopalmitoyl-CoA. (S)-3-Hydroxyhexadecanoyl-CoA + NAD+ <=> 3-Oxopalmitoyl-CoA + NADH + H+ (R04737, EC 1.1.1.35). Catalysed by 3-hydroxyacyl-CoA dehydrogenase: SAI1T1_2001770.
3-Oxopalmitoyl-CoA <=> Tetradecanoyl-CoA + Acetyl-CoA. Tetradecanoyl-CoA + Acetyl-CoA <=> CoA + 3-Oxopalmitoyl-CoA (R03991, EC 2.3.1.16). Catalysed by acetyl-CoA acyltransferase: SAI1T1_2001760.
(S)-3-Hydroxytetradecanoyl-CoA <=> 3-Oxotetradecanoyl-CoA. (S)-3-Hydroxytetradecanoyl-CoA + NAD+ <=> 3-Oxotetradecanoyl-CoA + NADH (R04739, EC 1.1.1.35). Catalysed by 3-hydroxyacyl-CoA dehydrogenase: SAI1T1_2001770.
3-Oxotetradecanoyl-CoA <=> Lauroyl-CoA + Acetyl-CoA. Lauroyl-CoA + Acetyl-CoA <=> CoA + 3-Oxotetradecanoyl-CoA (R03858, EC 2.3.1.16). Catalysed by acetyl-CoA acyltransferase: SAI1T1_2001760.
(S)-3-Hydroxydodecanoyl-CoA <=> 3-Oxododecanoyl-CoA. (S)-3-Hydroxydodecanoyl-CoA + NAD+ <=> 3-Oxododecanoyl-CoA + NADH + H+ (R04741, EC 1.1.1.35). Catalysed by 3-hydroxyacyl-CoA dehydrogenase: SAI1T1_2001770.
3-Oxododecanoyl-CoA <=> Decanoyl-CoA + Acetyl-CoA. Decanoyl-CoA + Acetyl-CoA <=> CoA + 3-Oxododecanoyl-CoA (R04742, EC 2.3.1.16). Catalysed by acetyl-CoA acyltransferase: SAI1T1_2001760.
(S)-Hydroxydecanoyl-CoA <=> 3-Oxodecanoyl-CoA. (S)-Hydroxydecanoyl-CoA + NAD+ <=> 3-Oxodecanoyl-CoA + NADH + H+ (R04743, EC 1.1.1.35). Catalysed by 3-hydroxyacyl-CoA dehydrogenase: SAI1T1_2001770.
3-Oxodecanoyl-CoA <=> Octanoyl-CoA + Acetyl-CoA. Octanoyl-CoA + Acetyl-CoA <=> CoA + 3-Oxodecanoyl-CoA (R03778, EC 2.3.1.16). Catalysed by acetyl-CoA acyltransferase: SAI1T1_2001760.
(S)-3-Hydroxyoctanoyl-CoA <=> 3-Oxooctanoyl-CoA. (S)-3-Hydroxyoctanoyl-CoA + NAD+ <=> 3-Oxooctanoyl-CoA + NADH + H+ (R04745, EC 1.1.1.35). Catalysed by 3-hydroxyacyl-CoA dehydrogenase: SAI1T1_2001770.
3-Oxooctanoyl-CoA <=> Hexanoyl-CoA + Acetyl-CoA. Hexanoyl-CoA + Acetyl-CoA <=> CoA + 3-Oxooctanoyl-CoA (R04747, EC 2.3.1.16). Catalysed by acetyl-CoA acyltransferase: SAI1T1_2001760.
(S)-Hydroxyhexanoyl-CoA <=> 3-Oxohexanoyl-CoA. (S)-Hydroxyhexanoyl-CoA + NAD+ <=> 3-Oxohexanoyl-CoA + NADH + H+ (R04748, EC 1.1.1.35). Catalysed by 3-hydroxyacyl-CoA dehydrogenase: SAI1T1_2001770.
3-Oxohexanoyl-CoA <=> Butanoyl-CoA + Acetyl-CoA. Acetyl-CoA + Butanoyl-CoA <=> CoA + 3-Oxohexanoyl-CoA (R01177, EC 2.3.1.16, 2.3.1.9). Catalysed by acetyl-CoA C-acetyltransferase: SAI1T1_2002720, SAI1T1_2004450; acetyl-CoA acyltransferase: SAI1T1_2001760.
(S)-3-Hydroxybutanoyl-CoA <=> Acetoacetyl-CoA. (S)-3-Hydroxybutanoyl-CoA + NAD+ <=> Acetoacetyl-CoA + NADH + H+ (R01975, EC 1.1.1.35). Catalysed by 3-hydroxyacyl-CoA dehydrogenase: SAI1T1_2001770.
Propenoyl-CoA <=> Propanoyl-CoA. Propanoyl-CoA + NADP+ <=> Propenoyl-CoA + NADPH + H+ (R00919, EC 1.3.1.-). Catalysed by acrylyl-CoA reductase (NADPH): SAI1T1_2017580.
Catechol <=> 2-Hydroxymuconate semialdehyde. Catechol + Oxygen <=> 2-Hydroxymuconate semialdehyde (R00816, EC 1.13.11.2). Catalysed by catechol 2,3-dioxygenase: SAI1T1_2018770.
Acetaldehyde <=> Acetyl-CoA. Acetaldehyde + CoA + NAD+ <=> Acetyl-CoA + NADH + H+ (R00228, EC 1.2.1.10). Catalysed by acetaldehyde dehydrogenase / alcohol dehydrogenase: adhE (SAI1T1_2001030).
4-Methylcatechol <=> 2-Hydroxy-5-methyl-cis,cis-muconic semialdehyde. 4-Methylcatechol + Oxygen <=> 2-Hydroxy-5-methyl-cis,cis-muconic semialdehyde (R05295, EC 1.13.11.2). Catalysed by catechol 2,3-dioxygenase: SAI1T1_2018770.
3-Oxo-OPC8-CoA <=> OPC6-CoA. OPC6-CoA + Acetyl-CoA <=> CoA + 3-Oxo-OPC8-CoA (R07891, EC 2.3.1.16). Catalysed by acetyl-CoA acyltransferase: SAI1T1_2001760.
3-Oxo-OPC6-CoA <=> OPC4-CoA. OPC4-CoA + Acetyl-CoA <=> CoA + 3-Oxo-OPC6-CoA (R07895, EC 2.3.1.16). Catalysed by acetyl-CoA acyltransferase: SAI1T1_2001760.
3-Oxo-OPC4-CoA <=> (+)-7-Isojasmonic acid CoA. (+)-7-Isojasmonic acid CoA + Acetyl-CoA <=> CoA + 3-Oxo-OPC4-CoA (R07899, EC 2.3.1.16). Catalysed by acetyl-CoA acyltransferase: SAI1T1_2001760.
Pyruvate <=> Oxaloacetate. ATP + Pyruvate + HCO3- <=> ADP + Orthophosphate + Oxaloacetate (R00344, EC 6.4.1.1). Catalysed by pyruvate carboxylase: pycA (SAI1T1_2007920).
2-Oxoglutarate <=> L-Glutamate. L-Glutamate + NADP+ + H2O <=> 2-Oxoglutarate + Ammonia + NADPH + H+ (R00248, EC 1.4.1.13). Catalysed by glutamate synthase (NADPH) large chain: gltB (SAI1T1_2003450); glutamate synthase (NADPH) small chain: gltD (SAI1T1_2003460).
D-Erythrose 4-phosphate + Glycerone phosphate <=> Sedoheptulose 1,7-bisphosphate. Sedoheptulose 1,7-bisphosphate <=> Glycerone phosphate + D-Erythrose 4-phosphate (R01829, EC 4.1.2.13). Catalysed by fructose-bisphosphate aldolase, class I: fda; fructose-bisphosphate aldolase, class II: SAI1T1_2015650.
5'-Methylthioadenosine <=> 5-Methylthio-D-ribose. 5'-Methylthioadenosine + H2O <=> Adenine + 5-Methylthio-D-ribose (R01401, EC 3.2.2.9). Catalysed by adenosylhomocysteine nucleosidase: pfs.
5'-Methylthioadenosine <=> S-Methyl-5-thio-D-ribose 1-phosphate. 5'-Methylthioadenosine + Orthophosphate <=> Adenine + S-Methyl-5-thio-D-ribose 1-phosphate (R01402, EC 2.4.2.28). Catalysed by purine-nucleoside/S-methyl-5'-thioadenosine phosphorylase / adenosine deaminase: SAI1T1_2008430.
CTP + D-Ribitol 5-phosphate <=> CDP-ribitol. CTP + D-Ribitol 5-phosphate <=> Diphosphate + CDP-ribitol (R02921, EC 2.7.7.40). Catalysed by D-ribitol-5-phosphate cytidylyltransferase: ispD1 (SAI1T1_2001920), ispD_2 (SAI1T1_2001960).
Glutaryl-CoA <=> Crotonoyl-CoA. Glutaryl-CoA + Electron-transferring flavoprotein <=> Crotonoyl-CoA + Reduced electron-transferring flavoprotein + CO2 (R02488, EC 1.3.8.6). Catalysed by glutaryl-CoA dehydrogenase: fadD (SAI1T1_2001780).
Hydroxypyruvate <=> D-Glycerate. D-Glycerate + NAD+ <=> Hydroxypyruvate + NADH + H+ (R01388, EC 1.1.1.26). Catalysed by glyoxylate reductase: SAI1T1_2006530.
D-Glycerate <=> 2-Phospho-D-glycerate. D-Glycerate + ATP <=> 2-Phospho-D-glycerate + ADP (R08572, EC 2.7.1.165). Catalysed by glycerate 2-kinase: SAI1T1_2005760, glxK (SAI1T1_2018050).
2-Phosphoglycolate <=> Glycolate. 2-Phosphoglycolate + H2O <=> Glycolate + Orthophosphate (R01334, EC 3.1.3.18). Catalysed by phosphoglycolate phosphatase: SAI1T1_2004260, SAI1T1_2004420.
Uridine <=> alpha-D-Ribose 1-phosphate. Uridine + Orthophosphate <=> Uracil + alpha-D-Ribose 1-phosphate (R01876, EC 2.4.2.2). Catalysed by pyrimidine-nucleoside phosphorylase: pdp (SAI1T1_2015750).
Guanosine <=> alpha-D-Ribose 1-phosphate. Guanosine + Orthophosphate <=> Guanine + alpha-D-Ribose 1-phosphate (R02147, EC 2.4.2.1). Catalysed by purine-nucleoside phosphorylase: SAI1T1_2000910, deoD (SAI1T1_2015770); purine-nucleoside/S-methyl-5'-thioadenosine phosphorylase / adenosine deaminase: SAI1T1_2008430.
Adenylyl-[sulfur-carrier protein] <=> Thiocarboxy-[sulfur-carrier protein]. [Enzyme]-S-sulfanylcysteine + Adenylyl-[sulfur-carrier protein] + Reduced acceptor <=> AMP + Thiocarboxy-[sulfur-carrier protein] + [Enzyme]-cysteine + Acceptor (R07461, EC 2.8.1.4). Catalysed by tRNA uracil 4-sulfurtransferase: thiI (SAI1T1_2012530).
4-Amino-5-hydroxymethyl-2-methylpyrimidine diphosphate + 2-(2-Carboxy-4-methylthiazol-5-yl)ethyl phosphate <=> Thiamin monophosphate. 4-Amino-5-hydroxymethyl-2-methylpyrimidine diphosphate + 2-(2-Carboxy-4-methylthiazol-5-yl)ethyl phosphate <=> Thiamin monophosphate + Diphosphate + CO2 (R10712, EC 2.5.1.3). Catalysed by thiamine-phosphate pyrophosphorylase: thiE.
2-Methoxy-6-all-trans-polyprenyl-1,4-benzoquinol <=> 5-Methoxy-2-methyl-3-(all-trans-polyprenyl)benzene-1,4-diol. S-Adenosyl-L-methionine + 2-Methoxy-6-all-trans-polyprenyl-1,4-benzoquinol <=> S-Adenosyl-L-homocysteine + 5-Methoxy-2-methyl-3-(all-trans-polyprenyl)benzene-1,4-diol (R09737, EC 2.1.1.201). Catalysed by demethylmenaquinone methyltransferase / 2-methoxy-6-polyprenyl-1,4-benzoquinol methylase: ubiE.
Xylitol <=> D-Xylulose. Xylitol + NAD+ <=> D-Xylulose + NADH + H+ (R01896, EC 1.1.1.14). Catalysed by L-iditol 2-dehydrogenase: SAI1T1_2001900, SAI1T1_2001910.
N-Succinyl-LL-2,6-diaminoheptanedioate <=> LL-2,6-Diaminoheptanedioate. N-Succinyl-LL-2,6-diaminoheptanedioate + H2O <=> Succinate + LL-2,6-Diaminoheptanedioate (R02734, EC 3.5.1.18). Catalysed by succinyl-diaminopimelate desuccinylase: SAI1T1_2012860.
3-Oxoadipyl-CoA <=> Succinyl-CoA. Succinyl-CoA + Acetyl-CoA <=> CoA + 3-Oxoadipyl-CoA (R00829, EC 2.3.1.16). Catalysed by acetyl-CoA acyltransferase: SAI1T1_2001760.
Nicotinate D-ribonucleotide <=> Deamino-NAD+. ATP + Nicotinate D-ribonucleotide <=> Diphosphate + Deamino-NAD+ (R03005, EC 2.7.7.18). Catalysed by nicotinate-nucleotide adenylyltransferase: nadD (SAI1T1_2011590).
Deamino-NAD+ <=> NAD+. ATP + Deamino-NAD+ + Ammonia <=> AMP + Diphosphate + NAD+ (R00189, EC 6.3.1.5). Catalysed by NAD+ synthase: nadE (SAI1T1_2014500).
L-Leucine <=> 4-Methyl-2-oxopentanoate. L-Leucine + 2-Oxoglutarate <=> 4-Methyl-2-oxopentanoate + L-Glutamate (R01090, EC 2.6.1.42). Catalysed by branched-chain amino acid aminotransferase: ilvE.
4-Methyl-2-oxopentanoate + Thiamin diphosphate <=> 3-Methyl-1-hydroxybutyl-ThPP + CO2 (R07601, EC 1.2.4.4). Catalysed by 2-oxoisovalerate dehydrogenase E1 component subunit alpha: bfmBAA (SAI1T1_2011030); 2-oxoisovalerate dehydrogenase E1 component subunit beta: bfmBAB (SAI1T1_2011020).
3-Methyl-1-hydroxybutyl-ThPP + Enzyme N6-(lipoyl)lysine <=> [Dihydrolipoyllysine-residue (2-methylpropanoyl)transferase] S-(3-methylbutanoyl)dihydrolipoyllysine + Thiamin diphosphate (R07602, EC 1.2.4.4). Catalysed by 2-oxoisovalerate dehydrogenase E1 component subunit alpha: bfmBAA; 2-oxoisovalerate dehydrogenase E1 component subunit beta: bfmBAB.
[Dihydrolipoyllysine-residue (2-methylpropanoyl)transferase] S-(3-methylbutanoyl)dihydrolipoyllysine <=> 3-Methylbutanoyl-CoA + Enzyme N6-(dihydrolipoyl)lysine. 3-Methylbutanoyl-CoA + Enzyme N6-(dihydrolipoyl)lysine <=> CoA + [Dihydrolipoyllysine-residue (2-methylpropanoyl)transferase] S-(3-methylbutanoyl)dihydrolipoyllysine (R04097, EC 2.3.1.168). Catalysed by 2-oxoisovalerate dehydrogenase E2 component (dihydrolipoyl transacylase): bmfBB (SAI1T1_2011010).
D-Fructose 6-phosphate <=> D-Mannose 6-phosphate. D-Mannose 6-phosphate <=> D-Fructose 6-phosphate (R00772, EC 5.3.1.8). Catalysed by mannose-6-phosphate isomerase: pmi2 (SAI1T1_2015790), pmi (SAI1T1_2019790).
4-(Cytidine 5'-diphospho)-2-C-methyl-D-erythritol <=> 2-Phospho-4-(cytidine 5'-diphospho)-2-C-methyl-D-erythritol. 4-(Cytidine 5'-diphospho)-2-C-methyl-D-erythritol + ATP <=> 2-Phospho-4-(cytidine 5'-diphospho)-2-C-methyl-D-erythritol + ADP (R05634, EC 2.7.1.148). Catalysed by 4-diphosphocytidyl-2-C-methyl-D-erythritol kinase: ispE (SAI1T1_2003680).
Indoleglycerol phosphate <=> Indole. Indoleglycerol phosphate <=> Indole + D-Glyceraldehyde 3-phosphate (R02340, EC 4.2.1.20). Catalysed by tryptophan synthase alpha chain: trpA; tryptophan synthase beta chain: trpB.
Acetate <=> Acetyl-CoA. ATP + Acetate + CoA <=> AMP + Diphosphate + Acetyl-CoA (R00235, EC 6.2.1.1). Catalysed by acetyl-CoA synthetase: acs (SAI1T1_2012700), SAI1T1_2019480.
5,10-Methylenetetrahydrofolate <=> 5-Methyltetrahydrofolate. 5-Methyltetrahydrofolate + NAD+ <=> 5,10-Methylenetetrahydrofolate + NADH + H+ (R07168, EC 1.5.1.54). Catalysed by methionine synthase / methylenetetrahydrofolate reductase (NADH): SAI1T1_2002750.
Adenosine <=> Inosine. Adenosine + H2O <=> Inosine + Ammonia (R01560, EC 3.5.4.4). Catalysed by purine-nucleoside/S-methyl-5'-thioadenosine phosphorylase / adenosine deaminase: SAI1T1_2008430.
Inosine <=> Hypoxanthine. Inosine + Orthophosphate <=> Hypoxanthine + alpha-D-Ribose 1-phosphate (R01863, EC 2.4.2.1). Catalysed by purine-nucleoside phosphorylase: SAI1T1_2000910, deoD; purine-nucleoside/S-methyl-5'-thioadenosine phosphorylase / adenosine deaminase: SAI1T1_2008430.
Thiamin monophosphate <=> Thiamine. Thiamin monophosphate + H2O <=> Thiamine + Orthophosphate (R02135, EC 3.1.3.1, 3.1.3.100). Catalysed by alkaline phosphatase: phoB; ribosome biogenesis GTPase / thiamine phosphate phosphatase: SAI1T1_2008700.
Thiamine <=> Thiamin diphosphate. ATP + Thiamine <=> AMP + Thiamin diphosphate (R00619, EC 2.7.6.2). Catalysed by thiamine pyrophosphokinase: SAI1T1_2008720.
UDP-N-acetyl-alpha-D-glucosamine <=> UDP-2-acetamido-4-dehydro-2,6-dideoxyglucose. UDP-N-acetyl-alpha-D-glucosamine <=> UDP-2-acetamido-4-dehydro-2,6-dideoxyglucose + H2O (R10266, EC 4.2.1.135). Catalysed by UDP-N-acetylglucosamine 4,6-dehydratase: SAI1T1_2001070.
2-trans,6-trans-Farnesal <=> Farnesoic acid. 2-trans,6-trans-Farnesal + NAD+ + H2O <=> Farnesoic acid + NADH + H+ (R08146, EC 1.2.1.3). Catalysed by aldehyde dehydrogenase (NAD+): SAI1T1_2001200, aldA (SAI1T1_2015630).
L-Threonine <=> 2-Oxobutanoate. L-Threonine <=> 2-Oxobutanoate + Ammonia (R00996, EC 4.3.1.19). Catalysed by threonine dehydratase: SAI1T1_2010380, SAI1T1_2015150.
Pimelate <=> Pimeloyl-CoA. ATP + Pimelate + CoA <=> AMP + Diphosphate + Pimeloyl-CoA (R03209, EC 6.2.1.14). Catalysed by 6-carboxyhexanoate--CoA ligase: bioW (SAI1T1_2017980).
Ammonia <=> L-Glutamine. ATP + L-Glutamate + Ammonia <=> ADP + Orthophosphate + L-Glutamine (R00253, EC 6.3.1.2). Catalysed by glutamine synthetase: glnA (SAI1T1_2009430).
L-Arginine <=> L-Ornithine + Urea. L-Arginine + H2O <=> L-Ornithine + Urea (R00551, EC 3.5.3.1). Catalysed by arginase: arg (SAI1T1_2015990).
L-Tyrosine <=> 3-(4-Hydroxyphenyl)pyruvate. L-Tyrosine + 2-Oxoglutarate <=> 3-(4-Hydroxyphenyl)pyruvate + L-Glutamate (R00734, EC 2.6.1.9). Catalysed by histidinol-phosphate aminotransferase: hisC2, SAI1T1_2020090.
O-Phospho-L-homoserine <=> L-Threonine. O-Phospho-L-homoserine + H2O <=> L-Threonine + Orthophosphate (R01466, EC 4.2.3.1). Catalysed by threonine synthase: thrC (SAI1T1_2009550).
Ascorbate <=> L-Ascorbate 6-phosphate. Protein N(pi)-phospho-L-histidine + Ascorbate <=> Protein histidine + L-Ascorbate 6-phosphate (R07671, EC 2.7.1.194). Catalysed by ascorbate PTS system EIIC component: SAI1T1_2002540.
L-Serine <=> Pyruvate. L-Serine <=> Pyruvate + Ammonia (R00220, EC 4.3.1.17, 4.3.1.19). Catalysed by L-serine dehydratase: SAI1T1_2018850, SAI1T1_2018860; threonine dehydratase: SAI1T1_2010380, SAI1T1_2015150.
3-Aminopropanal <=> beta-Alanine. 3-Aminopropanal + NAD+ + H2O <=> beta-Alanine + NADH + H+ (R00904, EC 1.2.1.3). Catalysed by aldehyde dehydrogenase (NAD+): SAI1T1_2001200, aldA.
8-Amino-7-(carboxyamino)nonanoate <=> Dethiobiotin. 8-Amino-7-(carboxyamino)nonanoate + ATP <=> Dethiobiotin + ADP + Orthophosphate (R12934, EC 6.3.3.3). Catalysed by dethiobiotin synthetase: bioD.
Decaprenol phosphate + UDP-N-acetyl-D-glucosamine <=> GlcNAc-pyrophosphoryldecaprenol. UDP-N-acetyl-D-glucosamine + Decaprenol phosphate <=> UMP + GlcNAc-pyrophosphoryldecaprenol (R12075, EC 2.7.8.35). Catalysed by UDP-GlcNAc:undecaprenyl-phosphate/decaprenyl-phosphate GlcNAc-1-phosphate transferase: llm (SAI1T1_2005810).
1D-myo-Inositol 3-phosphate <=> myo-Inositol. 1D-myo-Inositol 3-phosphate + H2O <=> myo-Inositol + Orthophosphate (R01187, EC 3.1.3.25). Catalysed by myo-inositol-1(or 4)-monophosphatase: SAI1T1_2007880, SAI1T1_2017060.
N4-Acetylaminobutanal <=> 4-Acetamidobutanoate. N4-Acetylaminobutanal + NAD+ + H2O <=> 4-Acetamidobutanoate + NADH + H+ (R05050, EC 1.2.1.3). Catalysed by aldehyde dehydrogenase (NAD+): SAI1T1_2001200, aldA.
Sulfite <=> Hydrogen sulfide. Hydrogen sulfide + 3 NADP+ + 3 H2O <=> Sulfite + 3 NADPH + 3 H+ (R00858, EC 1.8.1.2). Catalysed by sulfite reductase (NADPH) flavoprotein alpha-component: SAI1T1_2019580.
1-Acyl-sn-glycerol 3-phosphate <=> Phosphatidate. Phosphatidate + CoA <=> 1-Acyl-sn-glycerol 3-phosphate + Acyl-CoA (R02241, EC 2.3.1.51). Catalysed by 1-acyl-sn-glycerol-3-phosphate acyltransferase: SAI1T1_2012640.
[Lipoyl-carrier protein E2]-N6-octanoyl-L-lysine <=> Enzyme N6-(dihydrolipoyl)lysine. [Lipoyl-carrier protein E2]-N6-octanoyl-L-lysine + [Fe-S] cluster scaffold protein carrying a [4Fe-4S]2+ cluster + 2 S-Adenosyl-L-methionine + 2 Reduced [2Fe-2S] ferredoxin + 8 H+ <=> Enzyme N6-(dihydrolipoyl)lysine + [Fe-S] cluster scaffold protein + 2 Hydrogen sulfide + 4 Fe2+ + 2 L-Methionine + 2 5'-Deoxyadenosine + 2 Oxidized [2Fe-2S] ferredoxin (R12423, EC 2.8.1.8). Catalysed by lipoyl synthase: lipA.
2,5-Dioxopentanoate <=> 2-Oxoglutarate. 2,5-Dioxopentanoate + NADP+ + H2O <=> 2-Oxoglutarate + NADPH + H+ (R00264, EC 1.2.1.3). Catalysed by aldehyde dehydrogenase (NAD+): SAI1T1_2001200, aldA.
3-Phospho-D-glycerate <=> 3-Phosphonooxypyruvate. 3-Phospho-D-glycerate + NAD+ <=> 3-Phosphonooxypyruvate + NADH + H+ (R01513, EC 1.1.1.95). Catalysed by D-3-phosphoglycerate dehydrogenase / 2-oxoglutarate reductase: serA (SAI1T1_2012610).
Chorismate <=> Prephenate (R01715, EC 5.4.99.5). Catalysed by 3-deoxy-7-phosphoheptulonate synthase / chorismate mutase: SAI1T1_2012740.
Prephenate <=> Phenylpyruvate. Prephenate <=> Phenylpyruvate + H2O + CO2 (R01373, EC 4.2.1.51). Catalysed by prephenate dehydratase: SAI1T1_2014530.
Phenylpyruvate <=> L-Phenylalanine. L-Phenylalanine + 2-Oxoglutarate <=> Phenylpyruvate + L-Glutamate (R00694, EC 2.6.1.9). Catalysed by histidinol-phosphate aminotransferase: hisC2, SAI1T1_2020090.
Prephenate <=> 3-(4-Hydroxyphenyl)pyruvate. Prephenate + NAD+ <=> 3-(4-Hydroxyphenyl)pyruvate + CO2 + NADH + H+ (R01728, EC 1.3.1.12). Catalysed by prephenate dehydrogenase: SAI1T1_2009810.
4-Aminobutanoate <=> Succinate semialdehyde. 4-Aminobutanoate + 2-Oxoglutarate <=> Succinate semialdehyde + L-Glutamate (R01648, EC 2.6.1.19). Catalysed by 4-aminobutyrate aminotransferase: SAI1T1_2019450.
Phosphatidate <=> CDP-diacylglycerol. CTP + Phosphatidate <=> Diphosphate + CDP-diacylglycerol (R01799, EC 2.7.7.41). Catalysed by phosphatidate cytidylyltransferase: cdsA (SAI1T1_2009040).
L-Arogenate <=> L-Phenylalanine. L-Arogenate <=> L-Phenylalanine + H2O + CO2 (R00691, EC 4.2.1.51). Catalysed by prephenate dehydratase: SAI1T1_2014530.
L-Glutamate 5-semialdehyde <=> L-Glutamate. L-Glutamate 5-semialdehyde + NADP+ + H2O <=> L-Glutamate + NADPH + H+ (R13148, EC 1.2.1.88). Catalysed by 1-pyrroline-5-carboxylate dehydrogenase: rocA (SAI1T1_2019010).
Nitrite <=> Ammonia. Ammonia + 3 NADP+ + 2 H2O <=> Nitrite + 3 NADPH + 3 H+ (R00789, EC 1.7.1.4). Catalysed by nitrite reductase [NAD(P)H] large subunit: SAI1T1_2017780.
D-Glucose 1-phosphate <=> D-Glucose 6-phosphate (R08639, EC 5.4.2.2). Catalysed by phosphoglucomutase: SAI1T1_2018550.
Hexadecanoic acid <=> Palmitoyl-CoA. ATP + Hexadecanoic acid + CoA <=> AMP + Palmitoyl-CoA + Diphosphate (R01280, EC 6.2.1.3). Catalysed by long-chain-fatty-acid---CoA ligase: SAI1T1_2001790.
D-Ribose 5-phosphate <=> 5-Phospho-alpha-D-ribose 1-diphosphate. ATP + D-Ribose 5-phosphate <=> AMP + 5-Phospho-alpha-D-ribose 1-diphosphate (R01049, EC 2.7.6.1). Catalysed by ribose-phosphate pyrophosphokinase: prs (SAI1T1_2003710).
D-Ribose 5-phosphate + D-Glyceraldehyde 3-phosphate + L-Glutamine <=> Pyridoxal phosphate. D-Ribose 5-phosphate + D-Glyceraldehyde 3-phosphate + L-Glutamine <=> Pyridoxal phosphate + L-Glutamate + 3 H2O + Orthophosphate (R10089, EC 4.3.3.6). Catalysed by pyridoxal 5'-phosphate synthase pdxS subunit: pdxS (SAI1T1_2003960); pyridoxal 5'-phosphate synthase pdxT subunit: pdxT (SAI1T1_2003970).
2-Oxoadipate <=> Glutaryl-CoA. 2-Oxoadipate + CoA + NAD+ <=> Glutaryl-CoA + CO2 + NADH + H+ (R01933, EC 1.2.1.-). Catalysed by dihydrolipoyl dehydrogenase: pdhD, SAI1T1_2011040; 2-oxoglutarate dehydrogenase E2 component (dihydrolipoamide succinyltransferase): odhB.
Malonyl-[acyl-carrier protein] + Hexadecanoyl-[acp] <=> 3-Oxostearoyl-[acp]. Hexadecanoyl-[acp] + Malonyl-[acyl-carrier protein] <=> 3-Oxostearoyl-[acp] + Acyl-carrier protein + CO2 (R07762, EC 2.3.1.179). Catalysed by 3-oxoacyl-[acyl-carrier-protein] synthase II: SAI1T1_2006900.
3-Oxostearoyl-[acp] <=> (3R)-3-Hydroxyoctadecanoyl-[acyl-carrier protein]. 3-Oxostearoyl-[acp] + NADPH + H+ <=> (3R)-3-Hydroxyoctadecanoyl-[acyl-carrier protein] + NADP+ (R07763, EC 1.1.1.100). Catalysed by 3-oxoacyl-[acyl-carrier protein] reductase: fabG, SAI1T1_2009200.
(2E)-Octadecenoyl-[acp] <=> Octadecanoyl-[acyl-carrier protein]. (2E)-Octadecenoyl-[acp] + NADH + H+ <=> Octadecanoyl-[acyl-carrier protein] + NAD+ (R07765, EC 1.3.1.9). Catalysed by enoyl-[acyl-carrier protein] reductase I: fabI.
Octanoic acid <=> [Lipoyl-carrier protein E2]-N6-octanoyl-L-lysine. ATP + Octanoic acid + Lipoyl-carrier protein E2 <=> [Lipoyl-carrier protein E2]-N6-octanoyl-L-lysine + AMP + Diphosphate (R12429, EC 6.3.1.20). Catalysed by lipoate---protein ligase: SAI1T1_2002520, SAI1T1_2007290.
Retinol <=> Retinal. Retinol + NAD+ <=> Retinal + NADH + H+ (R02124, EC 1.1.1.1). Catalysed by alcohol dehydrogenase, propanol-preferring: SAI1T1_2004670.
3-Oxopropanoate <=> beta-Alanine. beta-Alanine + 2-Oxoglutarate <=> 3-Oxopropanoate + L-Glutamate (R00908, EC 2.6.1.19). Catalysed by 4-aminobutyrate aminotransferase: SAI1T1_2019450.
Propanoyl-CoA <=> Propanoyl phosphate. Propanoyl-CoA + Orthophosphate <=> Propanoyl phosphate + CoA (R00921, EC 2.3.1.8). Catalysed by phosphate acetyltransferase: pta.
Propanoyl-CoA <=> 2-Methylacetoacetyl-CoA. Propanoyl-CoA + Acetyl-CoA <=> CoA + 2-Methylacetoacetyl-CoA (R00927, EC 2.3.1.16). Catalysed by acetyl-CoA acyltransferase: SAI1T1_2001760.
Propanoyl-CoA <=> Enzyme N6-(S-propyldihydrolipoyl)lysine. Propanoyl-CoA + Enzyme N6-(dihydrolipoyl)lysine <=> CoA + Enzyme N6-(S-propyldihydrolipoyl)lysine (R10998, EC 2.3.1.168). Catalysed by 2-oxoisovalerate dehydrogenase E2 component (dihydrolipoyl transacylase): bmfBB.
L-Glutamate <=> L-Glutamine. L-Glutamine + H2O <=> L-Glutamate + Ammonia (R00256, EC 3.5.1.2, 6.3.5.5). Catalysed by carbamoyl-phosphate synthase large subunit: carB; carbamoyl-phosphate synthase small subunit: pyrAA; phosphoribosylformylglycinamidine synthase subunit PurQ / glutaminase: purQ.
2-Oxoglutaramate <=> 2-Oxoglutarate. 2-Oxoglutaramate + H2O <=> 2-Oxoglutarate + Ammonia (R00269, EC 3.5.1.3). Catalysed by omega-amidase: SAI1T1_2014930.
L-Glutamate <=> D-Glutamate (R00260, EC 5.1.1.3). Catalysed by glutamate racemase: murI (SAI1T1_2008190).
2-Oxoglutarate <=> L-Glutamate. 2 L-Glutamate + NADP+ <=> L-Glutamine + 2-Oxoglutarate + NADPH + H+ (R00114, EC 1.4.1.13). Catalysed by glutamate synthase (NADPH) large chain: gltB; glutamate synthase (NADPH) small chain: gltD.
L-Glutamate <=> (S)-1-Pyrroline-5-carboxylate. (S)-1-Pyrroline-5-carboxylate + NAD+ + 2 H2O <=> L-Glutamate + NADH + H+ (R00707, EC 1.2.1.88). Catalysed by 1-pyrroline-5-carboxylate dehydrogenase: rocA.
2-Oxoglutarate <=> L-Glutamate. L-Glutamate + NAD+ + H2O <=> 2-Oxoglutarate + Ammonia + NADH + H+ (R00243, EC 1.4.1.2). Catalysed by glutamate dehydrogenase: gudB (SAI1T1_2006690).
L-erythro-4-Hydroxyglutamate <=> L-1-Pyrroline-3-hydroxy-5-carboxylate. L-1-Pyrroline-3-hydroxy-5-carboxylate + NAD+ + 2 H2O <=> L-erythro-4-Hydroxyglutamate + NADH + H+ (R04444, EC 1.2.1.88). Catalysed by 1-pyrroline-5-carboxylate dehydrogenase: rocA.
L-erythro-4-Hydroxyglutamate <=> L-1-Pyrroline-3-hydroxy-5-carboxylate. L-1-Pyrroline-3-hydroxy-5-carboxylate + NADP+ + 2 H2O <=> L-erythro-4-Hydroxyglutamate + NADPH + H+ (R04445, EC 1.2.1.88). Catalysed by 1-pyrroline-5-carboxylate dehydrogenase: rocA.
L-erythro-4-Hydroxyglutamate <=> L-4-Hydroxyglutamate semialdehyde. L-erythro-4-Hydroxyglutamate + NADH + H+ <=> L-4-Hydroxyglutamate semialdehyde + NAD+ + H2O (R05051, EC 1.2.1.88). Catalysed by 1-pyrroline-5-carboxylate dehydrogenase: rocA.
(4R)-4-Hydroxy-2-oxoglutarate <=> L-erythro-4-Hydroxyglutamate. D-Aspartate + (4R)-4-Hydroxy-2-oxoglutarate <=> Oxaloacetate + L-erythro-4-Hydroxyglutamate (R05053, EC 2.6.1.21). Catalysed by D-alanine transaminase: SAI1T1_2012850.
Pyridoxine <=> Pyridoxine phosphate. ATP + Pyridoxine <=> ADP + Pyridoxine phosphate (R01909, EC 2.7.1.35). Catalysed by pyridoxine kinase: SAI1T1_2004460.
Glycine <=> L-2-Amino-3-oxobutanoic acid. Acetyl-CoA + Glycine <=> CoA + L-2-Amino-3-oxobutanoic acid (R00371, EC 2.3.1.29). Catalysed by glycine C-acetyltransferase: SAI1T1_2004210.
Glycine <=> L-Threonine. L-Threonine <=> Glycine + Acetaldehyde (R00751, EC 4.1.2.48). Catalysed by threonine aldolase: gLY1 (SAI1T1_2009440).
Ammonia <=> Carbamoyl phosphate. ATP + Ammonia + HCO3- <=> ADP + Carbamoyl phosphate + H2O (R00150, EC 2.7.2.2). Catalysed by carbamate kinase: SAI1T1_2008300, arcC2 (SAI1T1_2019690).
Acetate <=> Acetyl adenylate. ATP + Acetate <=> Diphosphate + Acetyl adenylate (R00316, EC 6.2.1.1). Catalysed by acetyl-CoA synthetase: acs, SAI1T1_2019480.
Acetyl adenylate <=> Acetyl-CoA. Acetyl adenylate + CoA <=> AMP + Acetyl-CoA (R00236, EC 6.2.1.1). Catalysed by acetyl-CoA synthetase: acs, SAI1T1_2019480.
Acetaldehyde <=> Acetate. Acetaldehyde + NAD+ + H2O <=> Acetate + NADH + H+ (R00710, EC 1.2.1.3). Catalysed by aldehyde dehydrogenase (NAD+): SAI1T1_2001200, aldA.
(S)-Lactate <=> Lactoyl-CoA. Lactoyl-CoA + Propanoate <=> (S)-Lactate + Propanoyl-CoA (R01449, EC 2.8.3.1). Catalysed by propionate CoA-transferase: SAI1T1_2001800.
(R)-Lactate <=> Methylglyoxal. (R)-Lactate <=> Methylglyoxal + H2O (R09796, EC 4.2.1.130). Catalysed by D-lactate dehydratase / protein deglycase: hchA (SAI1T1_2004220).
Pyruvate <=> Acetyl phosphate. Pyruvate + Orthophosphate + Oxygen <=> Acetyl phosphate + Hydrogen peroxide + CO2 (R00207, EC 1.2.3.3). Catalysed by pyruvate oxidase: SAI1T1_2018910.
Pyruvate <=> Acetyl-CoA. Acetyl-CoA + Formate <=> CoA + Pyruvate (R00212, EC 2.3.1.54). Catalysed by formate C-acetyltransferase: pflB (SAI1T1_2001720).
Pyruvate <=> (S)-Lactate. (S)-Lactate + NAD+ <=> Pyruvate + NADH + H+ (R00703, EC 1.1.1.27). Catalysed by L-lactate dehydrogenase: ldh (SAI1T1_2001840), ldh2 (SAI1T1_2019430).
Pyruvate <=> (R)-Lactate. (R)-Lactate + NAD+ <=> Pyruvate + NADH + H+ (R00704, EC 1.1.1.28). Catalysed by D-lactate dehydrogenase: ddh (SAI1T1_2018790), SAI1T1_2019040.
Pyruvate <=> L-Cysteine. L-Cysteine + H2O <=> Hydrogen sulfide + Pyruvate + Ammonia (R00782, EC 4.4.1.1, 4.4.1.13). Catalysed by cysteine-S-conjugate beta-lyase: SAI1T1_2002760; cystathionine gamma-lyase / homocysteine desulfhydrase: yrhB.
L-Cystine <=> Thiocysteine. L-Cystine + H2O <=> Pyruvate + Ammonia + Thiocysteine (R02408, EC 4.4.1.1, 4.4.1.13). Catalysed by cysteine-S-conjugate beta-lyase: SAI1T1_2002760; cystathionine gamma-lyase / homocysteine desulfhydrase: yrhB.
Pyruvate <=> D-Alanine. D-Alanine + 2-Oxoglutarate <=> Pyruvate + D-Glutamate (R01148, EC 2.6.1.21). Catalysed by D-alanine transaminase: SAI1T1_2012850.
D-Alanine <=> D-Alanyl-D-alanine. ATP + 2 D-Alanine <=> ADP + Orthophosphate + D-Alanyl-D-alanine (R01150, EC 6.3.2.4). Catalysed by D-alanine-D-alanine ligase: ddl (SAI1T1_2015360).
D-Alanine <=> O-D-Alanyl-poly(ribitol phosphate). ATP + D-Alanine + Poly(ribitol phosphate) <=> AMP + Diphosphate + O-D-Alanyl-poly(ribitol phosphate) (R02718, EC 6.1.1.13). Catalysed by D-alanine--poly(phosphoribitol) ligase subunit 1: dltA (SAI1T1_2006540).
Pyruvate <=> D-Alanine. D-Amino acid + Pyruvate <=> 2-Oxo acid + D-Alanine (R01344, EC 2.6.1.21). Catalysed by D-alanine transaminase: SAI1T1_2012850.
L-Cysteine + [Enzyme]-cysteine <=> [Enzyme]-S-sulfanylcysteine. [Enzyme]-cysteine + L-Cysteine <=> [Enzyme]-S-sulfanylcysteine + L-Alanine (R07460, EC 2.8.1.7). Catalysed by cysteine desulfurase: SAI1T1_2011790, SAI1T1_2012540.
Phosphoenolpyruvate <=> Pyruvate. Nucleoside triphosphate + Pyruvate <=> NDP + Phosphoenolpyruvate (R02320, EC 2.7.1.40). Catalysed by pyruvate kinase: pykA.
Glyoxylate <=> Glycolate. Glycolate + NAD+ <=> Glyoxylate + NADH + H+ (R00717, EC 1.1.1.26). Catalysed by glyoxylate reductase: SAI1T1_2006530.
2-Oxoglutarate <=> Succinyl-CoA. 2-Oxoglutarate + CoA + NAD+ <=> Succinyl-CoA + CO2 + NADH + H+ (R08549, EC 1.2.1.105). Catalysed by 2-oxoglutarate dehydrogenase E1 component: sucA; dihydrolipoyl dehydrogenase: pdhD, SAI1T1_2011040; 2-oxoglutarate dehydrogenase E2 component (dihydrolipoamide succinyltransferase): odhB.
D-Glutamate <=> D-Glutamine. D-Glutamine + H2O <=> D-Glutamate + Ammonia (R01579, EC 3.5.1.2). Catalysed by phosphoribosylformylglycinamidine synthase subunit PurQ / glutaminase: purQ.
2-Hydroxy-6-oxoocta-2,4,7-trienoate <=> 3-Vinylcatechol. 3-Vinylcatechol + Oxygen <=> 2-Hydroxy-6-oxoocta-2,4,7-trienoate (R05404, EC 1.13.11.2). Catalysed by catechol 2,3-dioxygenase: SAI1T1_2018770.
(S)-Methylmalonate semialdehyde <=> Methylmalonate. (S)-Methylmalonate semialdehyde + NAD+ + H2O <=> Methylmalonate + NADH + H+ (R03869, EC 1.2.1.3). Catalysed by aldehyde dehydrogenase (NAD+): SAI1T1_2001200, aldA.
2-Methylpropanoyl-CoA <=> [Dihydrolipoyllysine-residue (2-methylpropanoyl)transferase] S-(2-methylpropanoyl)dihydrolipoyllysine. 2-Methylpropanoyl-CoA + Enzyme N6-(dihydrolipoyl)lysine <=> CoA + [Dihydrolipoyllysine-residue (2-methylpropanoyl)transferase] S-(2-methylpropanoyl)dihydrolipoyllysine (R02662, EC 2.3.1.168). Catalysed by 2-oxoisovalerate dehydrogenase E2 component (dihydrolipoyl transacylase): bmfBB.
D-Phenylalanine <=> Phenylpyruvate. D-Phenylalanine + 2-Oxoglutarate <=> Phenylpyruvate + D-Glutamate (R01582, EC 2.6.1.21). Catalysed by D-alanine transaminase: SAI1T1_2012850.
Itaconate <=> Itaconyl-CoA. ATP + Itaconate + CoA <=> ADP + Orthophosphate + Itaconyl-CoA (R02404, EC 6.2.1.5). Catalysed by succinyl-CoA synthetase alpha subunit: sucD; succinyl-CoA synthetase beta subunit: sucC.

The pathway described above: Metabolic pathways - Staphylococcus aureus subsp. aureus ST228/10388 (MRSA)
KEGG pathway saut01100
